One subsystem of Path2Models BMID000000141834, a genome-scale metabolic model of Corynebacterium diphtheriae (strain INCA 402): 2 reactions and 1 gene.
The model assigns no subsystems; reactions are grouped by the KEGG pathway of their KEGG reaction, so a group may be only a fragment of its pathway. Arrows are two-way because the pipeline did not curate directions.

1. Glutathione: 15-HPETE oxidoreductase, EC 1.11.1.9
   15(S)-HPETE(1-) + 2 glutathione <-> glutathione disulfide(2-) + H2O + 15(S)-HETE(1-)  (intracellular)
   Genes: CDB402_1792

2. Glutathione: 5-HPETE oxidoreductase, EC 1.11.1.9
   2 glutathione + 5(S)-HPTE <-> glutathione disulfide(2-) + H2O + 5-hydroxy-6E,8Z,11Z,14Z-icosatetraenoate  (intracellular)
   Genes: CDB402_1792

Subsystem: Arachidonic acid metabolism